One subsystem of Subdoligranulum (TobyL98/RP2_gutFBA), a genome-scale metabolic model of Subdoligranulum variabile DSM 15176: 11 reactions and 35 genes.

1. L-arabinose isomerase, EC 5.3.1.4, 5.3.1.5
   L-arabinose <=> L-Ribulose  (cytosol)
   Genes: 411471.5.peg.2151 or 411471.5.peg.5095

2. glucuronate isomerase (D-glucuronate), EC 5.3.1.12
   D-glucuronate <=> D-Fructuronate  (cytosol)
   Genes: 411471.5.peg.2324 or (411471.5.peg.3059 and 411471.5.peg.880) or 411471.5.peg.4993

3. Mannonate oxidoreductase, EC 1.1.1.57
   Nicotinamide adenine dinucleotide + D-Mannonate <=> proton + Nicotinamide adenine dinucleotide - reduced + D-Fructuronate  (cytosol)
   Genes: 411471.5.peg.12 or 411471.5.peg.1911 or 411471.5.peg.4968 or 411471.5.peg.5904

4. glucuronate isomerase (D-galacturonate), EC 5.3.1.12
   D-Galacturonate <=> D-Tagaturonate  (cytosol)
   Genes: 411471.5.peg.2324 or (411471.5.peg.3059 and 411471.5.peg.880) or 411471.5.peg.4993

5. D-mannonate hydrolyase, EC 4.2.1.8
   D-Mannonate => Water + 2-Dehydro-3-deoxy-D-gluconate  (cytosol)
   Genes: 411471.5.peg.11 or 411471.5.peg.1910 or 411471.5.peg.2221 or 411471.5.peg.2955 or 411471.5.peg.4967 or 411471.5.peg.5903

6. 2-dehydro-3-deoxygluconokinase, EC 2.7.1.178, 2.7.1.45
   ATP + 2-Dehydro-3-deoxy-D-gluconate => proton + ADP + 2-Dehydro-3-deoxy-D-gluconate 6-phosphate  (cytosol)
   Genes: 411471.5.peg.2037 or 411471.5.peg.2633 or 411471.5.peg.3372 or 411471.5.peg.5403

7. L-ribulose-5-phosphate 3-epimerase
   L-Ribulose 5-phosphate <=> L-Xylulose 5-phosphate  (cytosol)
   Genes: 411471.5.peg.1190 or 411471.5.peg.2675 or 411471.5.peg.3413 or 411471.5.peg.5295 or 411471.5.peg.5867

8. L-ribulose-phosphate 4-epimerase, EC 5.1.3.4
   L-Ribulose 5-phosphate <=> D-xylulose 5-phosphate(2-)  (cytosol)
   Genes: 411471.5.peg.2150 or 411471.5.peg.5094

9. Rhamnulokinase
   ATP + L-xylulose <=> proton + ADP + L-Xylulose 1-phosphate  (cytosol)
   Genes: 411471.5.peg.3593 or 411471.5.peg.838

10. UDPglucoseNAD+ oxidoreductase
   Water + 2 Nicotinamide adenine dinucleotide + UDPglucose <=> 3 proton + 2 Nicotinamide adenine dinucleotide - reduced + UDP-D-glucuronate  (cytosol)
   Genes: 411471.5.peg.2909 or 411471.5.peg.2916 or 411471.5.peg.5253 or 411471.5.peg.5260

11. xylose isomerase, EC 5.3.1.5
   aldehydo-D-xylose <=> D-xylulose  (cytosol)
   Genes: 411471.5.peg.1123 or 411471.5.peg.5846

Subsystem: Pentose and glucuronate interconversions